A KEGG organism pathway
Organism: Terribacillus sp. DMT04 (Prokaryotes > Bacteria > Bacilli > Terribacillus) (part 6 of 6)
Genes are placed on KEGG's reference pathway by orthology. The organism may not use every step.

Further reactions:
  Raffinose <=> Stachyose. Stachyose + H2O <=> Raffinose + D-Galactose (R03634, EC 3.2.1.22). Catalysed by alpha-galactosidase: KS242_15845.
  sn-Glycerol 3-phosphate <=> Glycerone phosphate. sn-Glycerol 3-phosphate + NAD+ <=> Glycerone phosphate + NADH + H+ (R00842, EC 1.1.1.94). Catalysed by glycerol-3-phosphate dehydrogenase (NAD(P)+): KS242_09545.
  sn-Glycerol 3-phosphate <=> Glycerone phosphate. sn-Glycerol 3-phosphate + NADP+ <=> Glycerone phosphate + NADPH + H+ (R00844, EC 1.1.1.94). Catalysed by glycerol-3-phosphate dehydrogenase (NAD(P)+): KS242_09545.
  sn-Glycerol 3-phosphate <=> Glycerol. ATP + Glycerol <=> ADP + sn-Glycerol 3-phosphate (R00847, EC 2.7.1.30). Catalysed by glycerol kinase: glpK (KS242_13055).
  sn-Glycerol 3-phosphate <=> Glycerone phosphate. sn-Glycerol 3-phosphate + FAD <=> Glycerone phosphate + FADH2 (R00848, EC 1.1.5.3). Catalysed by glycerol-3-phosphate dehydrogenase: KS242_13050.
  sn-Glycerol 3-phosphate <=> 1-Acyl-sn-glycerol 3-phosphate. Acyl phosphate + sn-Glycerol 3-phosphate <=> 1-Acyl-sn-glycerol 3-phosphate + Orthophosphate (R12241, EC 2.3.1.275). Catalysed by acyl phosphate:glycerol-3-phosphate acyltransferase: plsY (KS242_08600).
  1,2-Diacyl-sn-glycerol <=> Phosphatidate. ATP + 1,2-Diacyl-sn-glycerol <=> ADP + Phosphatidate (R02240, EC 2.7.1.107). Catalysed by diacylglycerol kinase (ATP): KS242_10510; diacylglycerol kinase (ATP): KS242_04075.
  Diglucosyldiacylglycerol <=> Glycerophosphoglycoglycerolipid. Phosphatidylglycerol + Diglucosyldiacylglycerol <=> 1,2-Diacyl-sn-glycerol + Glycerophosphoglycoglycerolipid (R05081, EC 2.7.8.20). Catalysed by lipoteichoic acid synthase: KS242_04680, KS242_10270.
  alpha-Kojibiosyldiacylglycerol <=> Glycerophosphoglycoglycerolipid. Phosphatidylglycerol + alpha-Kojibiosyldiacylglycerol <=> 1,2-Diacyl-sn-glycerol + Glycerophosphoglycoglycerolipid (R10849, EC 2.7.8.20). Catalysed by lipoteichoic acid synthase: KS242_04680, KS242_10270.
  N-Acetyl-D-glucosamine 6-phosphate <=> D-Glucosamine 6-phosphate. N-Acetyl-D-glucosamine 6-phosphate + H2O <=> D-Glucosamine 6-phosphate + Acetate (R02059, EC 3.5.1.25). Catalysed by N-acetylglucosamine-6-phosphate deacetylase: nagA (KS242_13340).
  N-Acetyl-D-glucosamine 6-phosphate <=> N-Acetyl-D-mannosamine 6-phosphate (R02087, EC 5.1.3.9). Catalysed by N-acylglucosamine-6-phosphate 2-epimerase: KS242_04120.
  N-Acetyl-D-glucosamine 6-phosphate <=> N-Acetylmuramic acid 6-phosphate. (R)-Lactate + N-Acetyl-D-glucosamine 6-phosphate <=> N-Acetylmuramic acid 6-phosphate + H2O (R08555, EC 4.2.1.126). Catalysed by N-acetylmuramic acid 6-phosphate etherase: murQ (KS242_13385).
  Lactosylceramide <=> Globotriaosylceramide. H2O + Globotriaosylceramide <=> D-Galactose + Lactosylceramide (R05961, EC 3.2.1.22). Catalysed by alpha-galactosidase: KS242_15845.
  5-Dehydro-4-deoxy-D-glucuronate <=> (4S)-4,6-Dihydroxy-2,5-dioxohexanoate (R04383, EC 5.3.1.17). Catalysed by 4-deoxy-L-threo-5-hexosulose-uronate ketol-isomerase: kduI (KS242_16730).
  CDP-diacylglycerol <=> Phosphatidylglycerophosphate. CDP-diacylglycerol + sn-Glycerol 3-phosphate <=> CMP + Phosphatidylglycerophosphate (R01801, EC 2.7.8.5). Catalysed by CDP-diacylglycerol---glycerol-3-phosphate 3-phosphatidyltransferase: pgsA (KS242_08335).
  Cardiolipin <=> Phosphatidylglycerol. 2 Phosphatidylglycerol <=> Cardiolipin + Glycerol (R07390, EC 2.7.8.-). Catalysed by cardiolipin synthase A/B: KS242_14460, cls (KS242_14675).
  D-Glucose 6-phosphate <=> D-Glucose. ATP + D-Glucose <=> ADP + D-Glucose 6-phosphate (R00299, EC 2.7.1.2). Catalysed by glucokinase: KS242_10275.
  D-Glucose 6-phosphate <=> D-Fructose 6-phosphate (R00771, EC 5.3.1.9). Catalysed by glucose-6-phosphate isomerase: KS242_12235.
  D-Ornithine <=> 5-Amino-2-oxopentanoic acid. D-Ornithine + 2-Oxo acid <=> 5-Amino-2-oxopentanoic acid + D-Amino acid (R02459, EC 2.6.1.21). Catalysed by D-alanine transaminase: dat.
  Lactosylceramide <=> Glucosylceramide. Lactosylceramide + H2O <=> Glucosylceramide + D-Galactose (R03355, EC 3.2.1.23). Catalysed by beta-galactosidase: KS242_06600.
  Glutathione <=> Cys-Gly. Glutathione + H2O <=> Cys-Gly + L-Glutamate (R00494, EC 3.4.19.13). Catalysed by gamma-glutamyltranspeptidase / glutathione hydrolase: ggt (KS242_13530).
  Glutathione <=> (5-L-Glutamyl)-L-amino acid. Glutathione + L-Amino acid <=> Cys-Gly + (5-L-Glutamyl)-L-amino acid (R01262, EC 2.3.2.2). Catalysed by gamma-glutamyltranspeptidase / glutathione hydrolase: ggt.
  R-S-Glutathione <=> R-S-Cysteinylglycine. R-S-Glutathione + H2O <=> R-S-Cysteinylglycine + L-Glutamate (R03916, EC 2.3.2.2). Catalysed by gamma-glutamyltranspeptidase / glutathione hydrolase: ggt.
  Glutathione disulfide <=> Glutathione. 2 Glutathione + NADP+ <=> Glutathione disulfide + NADPH + H+ (R00115, EC 1.8.1.7). Catalysed by glutathione reductase (NADPH): KS242_07120.
  Glutathione disulfide <=> Glutathione. Hydrogen peroxide + 2 Glutathione <=> Glutathione disulfide + 2 H2O (R00274, EC 1.11.1.9). Catalysed by glutathione peroxidase: KS242_02780.
  Nitroalkane <=> Nitrite. Ethylnitronate + Oxygen + Reduced FMN <=> Acetaldehyde + Nitrite + FMN + H2O (R00025, EC 1.13.12.16). Catalysed by nitronate monooxygenase: KS242_05060.
  Peptide <=> L-Proline. Peptide + H2O <=> L-Proline + Peptide (R00135, EC 3.4.11.5). Catalysed by proline iminopeptidase: KS242_06495.
  (R)-Malate <=> Pyruvate. (R)-Malate + NAD+ <=> Pyruvate + CO2 + NADH + H+ (R00215, EC 1.1.1.83). Catalysed by tartrate dehydrogenase/decarboxylase / D-malate dehydrogenase: KS242_16575.
  4-Hydroxy-2-oxoglutarate <=> Glyoxylate. 4-Hydroxy-2-oxoglutarate <=> Pyruvate + Glyoxylate (R00470, EC 4.1.3.42). Catalysed by 2-dehydro-3-deoxyphosphogluconate aldolase / (4S)-4-hydroxy-2-oxoglutarate aldolase: KS242_16705.
  L-Asparagine <=> L-Aspartate. L-Asparagine + H2O <=> L-Aspartate + Ammonia (R00485, EC 3.5.1.1). Catalysed by L-asparaginase: KS242_09595, KS242_14905.
  L-Asparagine <=> L-Aspartate. ATP + L-Aspartate + L-Glutamine + H2O <=> AMP + Diphosphate + L-Asparagine + L-Glutamate (R00578, EC 6.3.5.4). Catalysed by asparagine synthase (glutamine-hydrolysing): asnB (KS242_05810).
  ITP <=> IDP. ITP + H2O <=> IDP + Orthophosphate (R00719, EC 3.6.1.73). Catalysed by inosine/xanthosine triphosphatase: KS242_11995.
  ITP <=> IMP. ITP + H2O <=> IMP + Diphosphate (R00720, EC 3.6.1.66). Catalysed by XTP/dITP diphosphohydrolase: KS242_11340.
  ITP <=> IDP. ATP + IDP <=> ADP + ITP (R00722, EC 2.7.4.6). Catalysed by nucleoside-diphosphate kinase: ndk.
  Ethanol <=> Acetaldehyde. Ethanol + NAD+ <=> Acetaldehyde + NADH + H+ (R00754, EC 1.1.1.1). Catalysed by S-(hydroxymethyl)glutathione dehydrogenase / alcohol dehydrogenase: KS242_01980, KS242_04695.
  D-Ribose <=> D-Ribose 5-phosphate. ATP + D-Ribose <=> ADP + D-Ribose 5-phosphate (R01051, EC 2.7.1.15). Catalysed by ribokinase: KS242_03635, rbsK (KS242_15040).
  ADP-ribose <=> D-Ribose 5-phosphate. ADP-ribose + H2O <=> AMP + D-Ribose 5-phosphate (R01054, EC 3.6.1.13, 3.6.1.-). Catalysed by ADP-ribose diphosphatase: KS242_09815.
  Butanoylphosphate <=> Butanoyl-CoA. Butanoyl-CoA + Orthophosphate <=> CoA + Butanoylphosphate (R01174, EC 2.3.1.19). Catalysed by phosphate butyryltransferase: KS242_09925.
  O-Acetyl-L-homoserine <=> L-Homocysteine. O-Acetyl-L-homoserine + Hydrogen sulfide <=> L-Homocysteine + Acetate (R01287, EC 2.5.1.49). Catalysed by O-acetylhomoserine (thiol)-lyase: KS242_12860.
  2-Oxosuccinamate <=> Oxaloacetate. 2-Oxosuccinamate + H2O <=> Oxaloacetate + Ammonia (R00348, EC 3.5.1.3). Catalysed by omega-amidase: KS242_02640.
  Acyl-[acyl-carrier protein] <=> trans-2,3-Dehydroacyl-[acyl-carrier protein]. Acyl-[acyl-carrier protein] + NADP+ <=> trans-2,3-Dehydroacyl-[acyl-carrier protein] + NADPH + H+ (R01404, EC 1.3.1.10). Catalysed by enoyl-[acyl-carrier protein] reductase I: fabI.
  5-Methylcytosine <=> Thymine. 5-Methylcytosine + H2O <=> Thymine + Ammonia (R01411, EC 3.5.4.1). Catalysed by cytosine/creatinine deaminase: KS242_16100.
  D-Xylose <=> D-Xylulose (R01432, EC 5.3.1.5). Catalysed by xylose isomerase: KS242_03625.
  Cob(I)alamin <=> Cobamide coenzyme. ATP + Cob(I)alamin <=> Triphosphate + Cobamide coenzyme (R01492, EC 2.5.1.17). Catalysed by cob(I)alamin adenosyltransferase: KS242_04785.
  Deoxycytidine <=> dCMP. dCMP + H2O <=> Deoxycytidine + Orthophosphate (R01664, EC 3.1.3.5). Catalysed by 5'-nucleotidase: KS242_12410; 5'/3'-nucleotidase: surE.
  Deoxycytidine <=> dCMP. ATP + Deoxycytidine <=> ADP + dCMP (R01666, EC 2.7.1.74). Catalysed by deoxyadenosine/deoxycytidine kinase: KS242_00095.
  Butanoylphosphate <=> Butanoic acid. ATP + Butanoic acid <=> ADP + Butanoylphosphate (R01688, EC 2.7.2.7). Catalysed by butyrate kinase: buk (KS242_09915).
  (R)-S-Lactoylglutathione <=> (R)-Lactate. (R)-S-Lactoylglutathione + H2O <=> Glutathione + (R)-Lactate (R01736, EC 3.1.2.6). Catalysed by hydroxyacylglutathione hydrolase: KS242_10265.
  O-Acetyl-L-homoserine <=> L-Homoserine. Acetyl-CoA + L-Homoserine <=> CoA + O-Acetyl-L-homoserine (R01776, EC 2.3.1.31). Catalysed by homoserine O-acetyltransferase/O-succinyltransferase: metX.
  O-Acetyl-L-homoserine <=> L-Homocysteine. O-Acetyl-L-homoserine + Thiosulfate + Thioredoxin + H+ <=> L-Homocysteine + Sulfite + Thioredoxin disulfide + Acetate (R02026). Catalysed by cystathionine gamma-synthase: KS242_05105; O-acetylhomoserine (thiol)-lyase: KS242_12860.
  Imidazole-4-acetaldehyde <=> Imidazole-4-acetate. Imidazole-4-acetaldehyde + NAD+ + H2O <=> Imidazole-4-acetate + NADH + H+ (R04065, EC 1.2.1.3). Catalysed by aldehyde dehydrogenase (NAD+): KS242_05160, KS242_15445.
  D-Mannitol 1-phosphate <=> D-Fructose 6-phosphate. D-Mannitol 1-phosphate + NAD+ <=> D-Fructose 6-phosphate + NADH + H+ (R00758, EC 1.1.1.17). Catalysed by mannitol-1-phosphate 5-dehydrogenase: KS242_15130.
  (S)-Lactaldehyde <=> (S)-Lactate. (S)-Lactaldehyde + NAD+ + H2O <=> (S)-Lactate + NADH + H+ (R01446, EC 1.2.1.22). Catalysed by lactaldehyde dehydrogenase / glycolaldehyde dehydrogenase: aldA.
  (S)-Lactaldehyde <=> Methylglyoxal. (S)-Lactaldehyde + NAD+ <=> Methylglyoxal + NADH + H+ (R10715, EC 1.1.1.6). Catalysed by glycerol dehydrogenase: KS242_02440.
  Nicotinamide-beta-riboside <=> Nicotinamide. Nicotinamide-beta-riboside + Orthophosphate <=> Nicotinamide + alpha-D-Ribose 1-phosphate (R02294, EC 2.4.2.1). Catalysed by purine-nucleoside phosphorylase: KS242_09785; purine-nucleoside phosphorylase: deoD.
  Nicotinamide-beta-riboside <=> Nicotinamide D-ribonucleotide. Nicotinamide D-ribonucleotide + H2O <=> Nicotinamide-beta-riboside + Orthophosphate (R02323, EC 3.1.3.5). Catalysed by 5'-nucleotidase: KS242_12410; 5'/3'-nucleotidase: surE.
  Nicotinamide D-ribonucleotide <=> NAD+. ATP + Nicotinamide D-ribonucleotide <=> Diphosphate + NAD+ (R00137, EC 2.7.7.18). Catalysed by nicotinate-nucleotide adenylyltransferase: nadD, KS242_10675.
  L-Rhamnose <=> L-Rhamnulose (R02437, EC 5.3.1.14). Catalysed by L-rhamnose isomerase: rhaA (KS242_09995).
  L-Rhamnulose <=> L-Rhamnulose 1-phosphate. ATP + L-Rhamnulose <=> ADP + L-Rhamnulose 1-phosphate (R03014, EC 2.7.1.5). Catalysed by rhamnulokinase: rhaB.
  Deoxycytidine <=> Deoxyuridine. Deoxycytidine + H2O <=> Deoxyuridine + Ammonia (R02485, EC 3.5.4.5). Catalysed by cytidine deaminase: KS242_09315.
  Deoxyuridine <=> dUMP. ATP + Deoxyuridine <=> ADP + dUMP (R02099, EC 2.7.1.21). Catalysed by thymidine kinase: KS242_14410.
  Deoxyuridine <=> dUMP. dUMP + H2O <=> Deoxyuridine + Orthophosphate (R02102, EC 3.1.3.5). Catalysed by 5'-nucleotidase: KS242_12410; 5'/3'-nucleotidase: surE.
  Deoxyuridine <=> Uracil. Deoxyuridine + Orthophosphate <=> Uracil + 2-Deoxy-D-ribose 1-phosphate (R02484, EC 2.4.2.2, 2.4.2.1). Catalysed by pyrimidine-nucleoside phosphorylase: KS242_09780; purine-nucleoside phosphorylase: KS242_09785; purine-nucleoside phosphorylase: deoD.
  (R)-S-Lactoylglutathione <=> Methylglyoxal. (R)-S-Lactoylglutathione <=> Glutathione + Methylglyoxal (R02530, EC 4.4.1.5). Catalysed by lactoylglutathione lyase: KS242_04400.
  Mannitol <=> D-Mannitol 1-phosphate. Protein N(pi)-phospho-L-histidine + Mannitol <=> Protein histidine + D-Mannitol 1-phosphate (R02704, EC 2.7.1.197). Catalysed by mannitol PTS system EIIA component: KS242_15125; mannitol PTS system EIICBA or EIICB component: KS242_15115.
  beta-D-Fructose 6-phosphate <=> alpha-D-Glucose 6-phosphate. alpha-D-Glucose 6-phosphate <=> beta-D-Fructose 6-phosphate (R02740, EC 5.3.1.9). Catalysed by glucose-6-phosphate isomerase: KS242_12235.
  2-Deoxy-D-ribose 1-phosphate <=> 2-Deoxy-D-ribose 5-phosphate (R02749, EC 5.4.2.7). Catalysed by phosphopentomutase: deoB.
  2-Deoxy-D-ribose 5-phosphate <=> D-Glyceraldehyde 3-phosphate. 2-Deoxy-D-ribose 5-phosphate <=> D-Glyceraldehyde 3-phosphate + Acetaldehyde (R01066, EC 4.1.2.4). Catalysed by deoxyribose-phosphate aldolase: deoC (KS242_10565).
  2-Deoxy-D-ribose 5-phosphate <=> Deoxyribose. 2-Deoxy-D-ribose 5-phosphate + ADP <=> Deoxyribose + ATP (R02750, EC 2.7.1.15). Catalysed by ribokinase: KS242_03635, rbsK.
  3-Oxoacyl-[acyl-carrier protein] <=> (3R)-3-Hydroxyacyl-[acyl-carrier protein]. (3R)-3-Hydroxyacyl-[acyl-carrier protein] + NADP+ <=> 3-Oxoacyl-[acyl-carrier protein] + NADPH + H+ (R02767, EC 1.1.1.100). Catalysed by 3-oxoacyl-[acyl-carrier protein] reductase: fabG, KS242_08315, KS242_08950, KS242_16860.
  (3R)-3-Hydroxyacyl-[acyl-carrier protein] <=> trans-2,3-Dehydroacyl-[acyl-carrier protein]. (3R)-3-Hydroxyacyl-[acyl-carrier protein] <=> trans-2,3-Dehydroacyl-[acyl-carrier protein] + H2O (R10208, EC 4.2.1.59). Catalysed by 3-hydroxyacyl-[acyl-carrier-protein] dehydratase: fabZ.
  UDP-N-acetylmuramoyl-L-alanine <=> UDP-N-acetylmuramoyl-L-alanyl-D-glutamate. ATP + UDP-N-acetylmuramoyl-L-alanine + D-Glutamate <=> ADP + Orthophosphate + UDP-N-acetylmuramoyl-L-alanyl-D-glutamate (R02783, EC 6.3.2.9). Catalysed by UDP-N-acetylmuramoylalanine--D-glutamate ligase: murD (KS242_07510).
  UDP-N-acetylmuramoyl-L-alanyl-gamma-D-glutamyl-L-lysine <=> UDPMurNAc(oyl-L-Ala-D-gamma-Glu-L-Lys-D-Ala-D-Ala). ATP + UDP-N-acetylmuramoyl-L-alanyl-gamma-D-glutamyl-L-lysine + D-Alanyl-D-alanine <=> ADP + Orthophosphate + UDPMurNAc(oyl-L-Ala-D-gamma-Glu-L-Lys-D-Ala-D-Ala) (R04573, EC 6.3.2.10). Catalysed by UDP-N-acetylmuramoyl-tripeptide--D-alanyl-D-alanine ligase: KS242_07500.
  UDPMurNAc(oyl-L-Ala-D-gamma-Glu-L-Lys-D-Ala-D-Ala) <=> MurAc(oyl-L-Ala-D-gamma-Glu-L-Lys-D-Ala-D-Ala)-diphospho-undecaprenol. UDPMurNAc(oyl-L-Ala-D-gamma-Glu-L-Lys-D-Ala-D-Ala) + di-trans,poly-cis-Undecaprenyl phosphate <=> UMP + MurAc(oyl-L-Ala-D-gamma-Glu-L-Lys-D-Ala-D-Ala)-diphospho-undecaprenol (R05629, EC 2.7.8.13). Catalysed by phospho-N-acetylmuramoyl-pentapeptide-transferase: mraY.
  MurAc(oyl-L-Ala-D-gamma-Glu-L-Lys-D-Ala-D-Ala)-diphospho-undecaprenol <=> Undecaprenyl-diphospho-N-acetylmuramoyl-(N-acetylglucosamine)-L-alanyl-gamma-D-glutamyl-L-lysyl-D-alanyl-D-alanine. MurAc(oyl-L-Ala-D-gamma-Glu-L-Lys-D-Ala-D-Ala)-diphospho-undecaprenol + UDP-N-acetyl-alpha-D-glucosamine <=> Undecaprenyl-diphospho-N-acetylmuramoyl-(N-acetylglucosamine)-L-alanyl-gamma-D-glutamyl-L-lysyl-D-alanyl-D-alanine + UDP (R05662, EC 2.4.1.227). Catalysed by UDP-N-acetylglucosamine--N-acetylmuramyl-(pentapeptide) pyrophosphoryl-undecaprenol N-acetylglucosamine transferase: KS242_05400.
  XTP <=> Xanthosine 5'-phosphate. XTP + H2O <=> Xanthosine 5'-phosphate + Diphosphate (R02720, EC 3.6.1.66). Catalysed by XTP/dITP diphosphohydrolase: KS242_11340.
  Pantetheine <=> Pantetheine 4'-phosphate. ATP + Pantetheine <=> ADP + Pantetheine 4'-phosphate (R02971, EC 2.7.1.33). Catalysed by type I pantothenate kinase: coaA.
  3-Mercaptolactate <=> Mercaptopyruvate. 3-Mercaptolactate + NAD+ <=> Mercaptopyruvate + NADH + H+ (R03104, EC 1.1.1.27). Catalysed by L-lactate dehydrogenase: KS242_03220.
  UDP-N-acetylmuramoyl-L-alanine <=> UDP-N-acetylmuramate. ATP + UDP-N-acetylmuramate + L-Alanine <=> ADP + Orthophosphate + UDP-N-acetylmuramoyl-L-alanine (R03193, EC 6.3.2.8). Catalysed by UDP-N-acetylmuramate--alanine ligase: murC (KS242_11955).
  O-Acetyl-L-homoserine <=> L-Cystathionine. O-Acetyl-L-homoserine + L-Cysteine <=> L-Cystathionine + Acetate (R03217, EC 2.5.1.48). Catalysed by cystathionine gamma-synthase: KS242_05105.
  4-Trimethylammoniobutanal <=> 4-Trimethylammoniobutanoate. 4-Trimethylammoniobutanal + NAD+ + H2O <=> 4-Trimethylammoniobutanoate + NADH + H+ (R03283, EC 1.2.1.3). Catalysed by aldehyde dehydrogenase (NAD+): KS242_05160, KS242_15445.
  3-Hydroxyphenylacetate <=> 3,4-Dihydroxyphenylacetate. 3-Hydroxyphenylacetate + Oxygen + NADH + H+ <=> 3,4-Dihydroxyphenylacetate + NAD+ + H2O (R03299, EC 1.14.14.9). Catalysed by 4-hydroxyphenylacetate 3-monooxygenase: hpaB.
  2-Carboxy-2,5-dihydro-5-oxofuran-2-acetate <=> 2-Oxo-2,3-dihydrofuran-5-acetate. 2-Carboxy-2,5-dihydro-5-oxofuran-2-acetate <=> 2-Oxo-2,3-dihydrofuran-5-acetate + CO2 (R03470, EC 4.1.1.44). Catalysed by 4-carboxymuconolactone decarboxylase: KS242_04365.
  2',3'-Cyclic AMP <=> 3'-AMP. 2',3'-Cyclic AMP + H2O <=> 3'-AMP (R03537, EC 3.1.4.16). Catalysed by 2',3'-cyclic-nucleotide 2'-phosphodiesterase / 3'-nucleotidase: KS242_14865; 2',3'-cyclic-nucleotide 2'-phosphodiesterase: KS242_08355.
  3'-AMP <=> Adenosine. 3'-AMP + H2O <=> Adenosine + Orthophosphate (R01562, EC 3.1.3.6). Catalysed by 2',3'-cyclic-nucleotide 2'-phosphodiesterase / 3'-nucleotidase: KS242_14865; 5'/3'-nucleotidase: surE.
  2',3'-Cyclic UMP <=> 3'-UMP. 2',3'-Cyclic UMP + H2O <=> 3'-UMP (R03538, EC 3.1.4.16). Catalysed by 2',3'-cyclic-nucleotide 2'-phosphodiesterase / 3'-nucleotidase: KS242_14865; 2',3'-cyclic-nucleotide 2'-phosphodiesterase: KS242_08355.
  3'-UMP <=> Uridine. 3'-UMP + H2O <=> Uridine + Orthophosphate (R01877, EC 3.1.3.6). Catalysed by 2',3'-cyclic-nucleotide 2'-phosphodiesterase / 3'-nucleotidase: KS242_14865; 5'/3'-nucleotidase: surE.
  Carbamate <=> Carbamoyl phosphate. ATP + Carbamate <=> ADP + Carbamoyl phosphate (R01395, EC 6.3.5.5). Catalysed by carbamoyl-phosphate synthase large subunit: carB; carbamoyl-phosphate synthase small subunit: KS242_02700, KS242_07640.
  D-Allose 6-phosphate <=> D-Allulose 6-phosphate (R09030, EC 5.3.1.6). Catalysed by ribose 5-phosphate isomerase B: rpiB.
  D-Allulose 6-phosphate <=> D-Fructose 6-phosphate (R09031, EC 5.1.3.-). Catalysed by D-allulose-6-phosphate 3-epimerase: KS242_01090.
  L-Selenocysteine <=> L-Alanine + Hydrogen selenide. L-Selenocysteine + Reduced acceptor <=> Hydrogen selenide + L-Alanine + Acceptor (R03599, EC 4.4.1.16). Catalysed by cysteine desulfurase / selenocysteine lyase: KS242_12450.
  Phylloquinone <=> Phylloquinol. Phylloquinone + NADH + H+ <=> Phylloquinol + NAD+ (R03816, EC 1.6.5.2). Catalysed by NAD(P)H dehydrogenase (quinone): KS242_04555; NAD(P)H dehydrogenase (quinone): wrbA.
  Glutaminyl-tRNA <=> L-Glutamyl-tRNA(Gln). Glutaminyl-tRNA + L-Glutamate + Orthophosphate + ADP <=> L-Glutamyl-tRNA(Gln) + L-Glutamine + ATP + H2O (R03905, EC 6.3.5.7). Catalysed by aspartyl-tRNA(Asn)/glutamyl-tRNA(Gln) amidotransferase subunit A: gatA (KS242_04050); aspartyl-tRNA(Asn)/glutamyl-tRNA(Gln) amidotransferase subunit B: gatB (KS242_04055); aspartyl-tRNA(Asn)/glutamyl-tRNA(Gln) amidotransferase subunit C: gatC (KS242_04045).
  L-Glutamyl-tRNA(Gln) <=> L-Glutamate. ATP + L-Glutamate + tRNA(Gln) <=> AMP + Diphosphate + L-Glutamyl-tRNA(Gln) (R03651, EC 6.1.1.24). Catalysed by nondiscriminating glutamyl-tRNA synthetase: gltX.
  2',3'-Cyclic CMP <=> 3'-CMP. 2',3'-Cyclic CMP + H2O <=> 3'-CMP (R03929, EC 3.1.4.16). Catalysed by 2',3'-cyclic-nucleotide 2'-phosphodiesterase / 3'-nucleotidase: KS242_14865; 2',3'-cyclic-nucleotide 2'-phosphodiesterase: KS242_08355.
  3'-CMP <=> Cytidine. 3'-CMP + H2O <=> Cytidine + Orthophosphate (R02370, EC 3.1.3.6). Catalysed by 2',3'-cyclic-nucleotide 2'-phosphodiesterase / 3'-nucleotidase: KS242_14865; 5'/3'-nucleotidase: surE.
  alpha-D-Galactosyl-(1->4)-beta-D-galactosyl-(1->4)-beta-D-glucosyl-(1<->1)-ceramide <=> Lactosylceramide. alpha-D-Galactosyl-(1->4)-beta-D-galactosyl-(1->4)-beta-D-glucosyl-(1<->1)-ceramide + H2O <=> D-Galactose + Lactosylceramide (R03618, EC 3.2.1.22). Catalysed by alpha-galactosidase: KS242_15845.
  5-Hydroxyindoleacetaldehyde <=> 5-Hydroxyindoleacetate. 5-Hydroxyindoleacetaldehyde + NAD+ + H2O <=> 5-Hydroxyindoleacetate + H+ + NADH (R04903, EC 1.2.1.3). Catalysed by aldehyde dehydrogenase (NAD+): KS242_05160, KS242_15445.
  L-Selenocysteine <=> L-Selenocystathionine. O-Phosphorylhomoserine + L-Selenocysteine <=> L-Selenocystathionine + Orthophosphate (R04944, EC 2.5.1.48). Catalysed by cystathionine gamma-synthase: KS242_05105.
  L-Selenocystathionine <=> Selenohomocysteine. L-Selenocystathionine + H2O <=> Selenohomocysteine + Ammonia + Pyruvate (R04941, EC 4.4.1.13). Catalysed by cysteine-S-conjugate beta-lyase: KS242_05110; cysteine-S-conjugate beta-lyase: KS242_12255.
  L-Selenomethionine <=> Selenomethionyl-tRNA(Met). ATP + L-Selenomethionine + tRNA(Met) <=> AMP + Diphosphate + Selenomethionyl-tRNA(Met) (R04773, EC 6.1.1.10). Catalysed by methionyl-tRNA synthetase: metG (KS242_00395).
  L-Selenocysteine <=> L-Selenocystathionine. O-Succinyl-L-homoserine + L-Selenocysteine <=> L-Selenocystathionine + Succinate (R04946, EC 2.5.1.48). Catalysed by cystathionine gamma-synthase: KS242_05105.
  2',3'-Cyclic GMP <=> Guanosine 3'-phosphate. 2',3'-Cyclic GMP + H2O <=> Guanosine 3'-phosphate (R05135, EC 3.1.4.16). Catalysed by 2',3'-cyclic-nucleotide 2'-phosphodiesterase / 3'-nucleotidase: KS242_14865; 2',3'-cyclic-nucleotide 2'-phosphodiesterase: KS242_08355.
  Guanosine 3'-phosphate <=> Guanosine. Guanosine 3'-phosphate + H2O <=> Guanosine + Orthophosphate (R02148, EC 3.1.3.6). Catalysed by 2',3'-cyclic-nucleotide 2'-phosphodiesterase / 3'-nucleotidase: KS242_14865; 5'/3'-nucleotidase: surE.
  trans-3-Chloroacrylic acid <=> trans-3-Chloroallyl aldehyde. trans-3-Chloroallyl aldehyde + H2O <=> trans-3-Chloroacrylic acid + 2 H+ (R05237, EC 1.2.1.3). Catalysed by aldehyde dehydrogenase (NAD+): KS242_05160, KS242_15445.
  trans-3-Chloroallyl aldehyde <=> trans-3-Chloro-2-propene-1-ol. trans-3-Chloro-2-propene-1-ol + NAD+ <=> trans-3-Chloroallyl aldehyde + NADH + H+ (R05233, EC 1.1.1.1). Catalysed by S-(hydroxymethyl)glutathione dehydrogenase / alcohol dehydrogenase: KS242_01980, KS242_04695.
  cis-3-Chloroacrylic acid <=> cis-3-Chloroallyl aldehyde. cis-3-Chloroallyl aldehyde + H2O <=> cis-3-Chloroacrylic acid + 2 H+ (R05238, EC 1.2.1.3). Catalysed by aldehyde dehydrogenase (NAD+): KS242_05160, KS242_15445.
  cis-3-Chloroallyl aldehyde <=> cis-3-Chloro-2-propene-1-ol. cis-3-Chloro-2-propene-1-ol + NAD+ <=> cis-3-Chloroallyl aldehyde + NADH + H+ (R05234, EC 1.1.1.1). Catalysed by S-(hydroxymethyl)glutathione dehydrogenase / alcohol dehydrogenase: KS242_01980, KS242_04695.
  Chloroacetic acid <=> Chloroacetaldehyde. Chloroacetaldehyde + NAD+ + H2O <=> Chloroacetic acid + NADH + H+ (R05286, EC 1.2.1.3). Catalysed by aldehyde dehydrogenase (NAD+): KS242_05160, KS242_15445.
  Chloroacetic acid <=> Glycolate. Chloroacetic acid + H2O <=> Glycolate + Hydrochloric acid (R05287, EC 3.8.1.2). Catalysed by 2-haloacid dehalogenase: KS242_03190.
  4-Chlorocatechol <=> 5-Chloro-2-hydroxymuconic semialdehyde. 4-Chlorocatechol + Oxygen <=> 5-Chloro-2-hydroxymuconic semialdehyde (R05406, EC 1.13.11.2). Catalysed by catechol 2,3-dioxygenase: KS242_15570.
  L-Allothreonine <=> Glycine. L-Allothreonine <=> Glycine + Acetaldehyde (R06171, EC 4.1.2.48). Catalysed by threonine aldolase: ltaE.
  (R,R)-Tartaric acid <=> 2-Hydroxy-3-oxosuccinate. (R,R)-Tartaric acid + NAD+ <=> 2-Hydroxy-3-oxosuccinate + NADH + H+ (R06180, EC 1.1.1.93). Catalysed by tartrate dehydrogenase/decarboxylase / D-malate dehydrogenase: KS242_16575.
  (R)-Lipoate <=> Lipoyl-AMP. ATP + (R)-Lipoate <=> Diphosphate + Lipoyl-AMP (R07770, EC 6.3.1.20). Catalysed by lipoate---protein ligase: KS242_05745.
  scyllo-Inositol <=> 2,4,6/3,5-Pentahydroxycyclohexanone. scyllo-Inositol + NADP+ <=> 2,4,6/3,5-Pentahydroxycyclohexanone + NADPH + H+ (R09954, EC 1.1.1.-). Catalysed by scyllo-inositol 2-dehydrogenase (NADP+): KS242_04015.
  Linamarin <=> Acetone cyanohydrin. Linamarin + H2O <=> Acetone cyanohydrin + beta-D-Glucose (R10040, EC 3.2.1.21). Catalysed by beta-glucosidase: KS242_09025, KS242_13580.
  Propane-1,2-diol <=> Hydroxyacetone. Propane-1,2-diol + NAD+ <=> Hydroxyacetone + NADH + H+ (R10717, EC 1.1.1.6). Catalysed by glycerol dehydrogenase: KS242_02440.
  (S)-2-Aminobutanoate <=> 2-Oxobutanoate. (S)-2-Aminobutanoate + 2-Oxoglutarate <=> 2-Oxobutanoate + L-Glutamate (R10991, EC 2.6.1.42). Catalysed by branched-chain amino acid aminotransferase: KS242_08935.
  (R)-Lipoate <=> Enzyme N6-(lipoyl)lysine. ATP + (R)-Lipoate + [Lipoyl-carrier protein]-L-lysine <=> Protein N6-(lipoyl)lysine + AMP + Diphosphate (R11143, EC 6.3.1.20). Catalysed by lipoate---protein ligase: KS242_05745.
  Isomaltose <=> D-Glucose. Isomaltose + H2O <=> alpha-D-Glucose + D-Glucose (R01718, EC 3.2.1.10). Catalysed by oligo-1,6-glucosidase: KS242_16550.
  Acyl-[acyl-carrier protein] <=> Acyl phosphate. Acyl-[acyl-carrier protein] + Orthophosphate <=> Acyl phosphate + Acyl-carrier protein (R12240, EC 2.3.1.274). Catalysed by phosphate acyltransferase: plsX (KS242_07820).
  (R)-Lipoate <=> Lipoylprotein. ATP + (R)-Lipoate + Glycine cleavage system H <=> Lipoylprotein + AMP + Diphosphate (R12433, EC 6.3.1.20). Catalysed by lipoate---protein ligase: KS242_05745.
  Dihydrolipoate <=> Dihydrolipoyl-AMP. ATP + Dihydrolipoate <=> Dihydrolipoyl-AMP + Diphosphate (R12434). Catalysed by lipoate---protein ligase: KS242_05745.
  Daidzin <=> Daidzein. Daidzin + H2O <=> Daidzein + beta-D-Glucose (R13051, EC 3.2.1.21). Catalysed by beta-glucosidase: KS242_09025, KS242_13580.
  Acyl-[acyl-carrier protein] + Malonyl-[acyl-carrier protein] <=> 3-Oxoacyl-[acyl-carrier protein] + CO2 + Acyl-carrier protein (R02768, EC 2.3.1.179). Catalysed by 3-oxoacyl-[acyl-carrier-protein] synthase II: fabF.

Other genes on the map:
  atpB (KS242_14335): F0F1 ATP synthase subunit A [K02108]
  atpF (KS242_14325): F0F1 ATP synthase subunit B [K02109]
  atpE (KS242_14330): F0F1 ATP synthase subunit C [K02110]
  atpA (KS242_14315): F0F1 ATP synthase subunit alpha [K02111; EC 7.1.2.2, 7.2.2.1]
  atpD (KS242_14305): F0F1 ATP synthase subunit beta [K02112; EC 7.1.2.2, 7.2.2.1]
  KS242_14320: F0F1 ATP synthase subunit delta [K02113]
  KS242_14300: F0F1 ATP synthase subunit epsilon [K02114]
  KS242_14310: F0F1 ATP synthase subunit gamma [K02115]
  nagB (KS242_13335): glucosamine-6-phosphate deaminase [K02564; EC 3.5.99.6]
  KS242_11915: penicillin-binding protein [K03693]
  KS242_01855: NAD(P)/FAD-dependent oxidoreductase [K03885; EC 1.6.5.9]
  KS242_12290: NAD(P)/FAD-dependent oxidoreductase [K03885; EC 1.6.5.9]
  KS242_09345: PBP1A family penicillin-binding protein [K05366; EC 2.4.99.28, 3.4.16.4]
  KS242_00075: D-alanyl-D-alanine carboxypeptidase [K07258; EC 3.4.16.4]
  KS242_09685: D-alanyl-D-alanine carboxypeptidase [K07258; EC 3.4.16.4]
  KS242_09775: D-alanyl-D-alanine carboxypeptidase [K07258; EC 3.4.16.4]
  dacB (KS242_08970): D-alanyl-D-alanine carboxypeptidase/D-alanyl-D-alanine-endopeptidase [K07259; EC 3.4.16.4, 3.4.21.-]
  KS242_05575: M15 family metallopeptidase [K07260; EC 3.4.17.14]
  KS242_07490: stage V sporulation protein D [K08384]
  KS242_07485: PASTA domain-containing protein [K08724]
  KS242_02650: pyridoxal phosphate-dependent aminotransferase [K08969; EC 2.6.1.117]
  crtI (KS242_09280): phytoene desaturase [K10210; EC 1.14.99.44]
  KS242_05715: PBP1A family penicillin-binding protein [K12555; EC 2.4.99.28, 3.4.16.4]
  KS242_03275: DoxX family protein [K16937; EC 1.8.5.2]
  KS242_03315: DoxX family protein [K16937; EC 1.8.5.2]
  KS242_14480: penicillin-binding protein [K21464; EC 2.4.99.28, 3.4.16.4]
  KS242_10355: penicillin-binding protein 2 [K21465]
  pbp4b (KS242_16965): penicillin binding protein PBP4B [K21469; EC 3.4.16.4]

The pathway described above: Metabolic pathways - Terribacillus sp. DMT04
KEGG pathway taid01100

Modules complete in this genome:
  Valine/isoleucine biosynthesis, pyruvate => valine / 2-oxobutanoate => isoleucine (M00019)
  Cysteine biosynthesis, serine => cysteine (M00021)
  Shikimate pathway, phosphoenolpyruvate + erythrose-4P => chorismate (M00022)
  Tryptophan biosynthesis, chorismate => tryptophan (M00023)
  Riboflavin biosynthesis, plants and bacteria, GTP => riboflavin/FMN/FAD (M00125)
  Tetrahydrofolate biosynthesis, GTP => THF (M00126)
  C10-C20 isoprenoid biosynthesis, bacteria (M00364)
  Ornithine biosynthesis, glutamate => ornithine (M00028)
  De novo purine biosynthesis, PRPP + glutamine => IMP (M00048)
  Adenine ribonucleotide biosynthesis, IMP => ADP,ATP (M00049)
  Guanine ribonucleotide biosynthesis, IMP => GDP,GTP (M00050)
  Pyrimidine ribonucleotide biosynthesis, UMP => UDP/UTP,CDP/CTP (M00052)
  Deoxyribonucleotide biosynthesis, ADP/GDP/CDP/UDP => dATP/dGTP/dCTP/dUTP (M00053)
  Citrate cycle, first carbon oxidation, oxaloacetate => 2-oxoglutarate (M00010)
  Citrate cycle, second carbon oxidation, 2-oxoglutarate => oxaloacetate (M00011)
  Glycolysis, core module involving three-carbon compounds (M00002)
  Gluconeogenesis, oxaloacetate => fructose-6P (M00003)
  PRPP biosynthesis, ribose-5P => PRPP (M00005)
  Glycolysis (Embden-Meyerhof pathway), glucose => pyruvate (M00001)
  Menaquinone biosynthesis, chorismate (+ polyprenyl-PP) => menaquinol (M00116)
  Pantothenate biosynthesis, valine/L-aspartate => pantothenate (M00119)
  Lysine biosynthesis, acetyl-DAP pathway, aspartate => lysine (M00525)
  Pentose phosphate pathway, non-oxidative phase, fructose-6P => ribose-5P (M00007)
  Citrate cycle (TCA cycle, Krebs cycle) (M00009)
  Proline biosynthesis, glutamate => proline (M00015)
  Threonine biosynthesis, aspartate => homoserine => threonine (M00018)
  Coenzyme A biosynthesis, pantothenate => CoA (M00120)
  C5 isoprenoid biosynthesis, non-mevalonate pathway (M00096)
  Lycopene biosynthesis, geranylgeranyl-PP => lycopene (M00097)
  UDP-Glc biosynthesis, Glc => UDP-Glc (M00549)
  Betaine biosynthesis, choline => betaine (M00555)
  Glycine cleavage system (M00621)
  Galactose degradation, Leloir pathway, galactose => alpha-D-glucose-1P (M00632)
  Cytochrome aa3-600 menaquinol oxidase (M00416)
  UDP-Gal biosynthesis, Gal => UDP-Gal (M00554)
  Isoleucine biosynthesis, threonine => 2-oxobutanoate => isoleucine (M00570)
  F-type ATPase, prokaryotes and chloroplasts (M00157)
  Phosphate acetyltransferase-acetate kinase pathway, acetyl-CoA => acetate (M00579)
  Leucine biosynthesis, 2-oxoisovalerate => 2-oxoisocaproate (M00432)
  Fatty acid biosynthesis, initiation (M00082)
  Fatty acid biosynthesis, elongation (M00083)
  Pyruvate oxidation, pyruvate => acetyl-CoA (M00307)
  Cysteine biosynthesis, methionine => cysteine (M00609)
  Arginine biosynthesis, ornithine => arginine (M00844)
  Lipoic acid biosynthesis, animals and bacteria, octanoyl-ACP => dihydrolipoyl-H => dihydrolipoyl-E2 (M00883)
  Heme biosynthesis, bacteria, glutamyl-tRNA => coproporphyrin III => heme (M00926)
  UDP-GlcNAc biosynthesis, prokaryotes, Fru-6P => UDP-GlcNAc (M00909)
  Pyridoxal phosphate biosynthesis, R5P + glyceraldehyde-3P + glutamine => pyridoxal-P (M00916)
  Thiamine salvage pathway, HMP/HET => TMP (M00899)
  UDP-MurNAc biosynthesis, Fru-6P => UDP-MurNAc (M00995)
  PreQ1 biosynthesis, GTP => 7-Aminomethyl-7-deazaguanine (M00988)

Related pathways:
  Glycolysis / Gluconeogenesis; Citrate cycle (TCA cycle); Pentose phosphate pathway; Pentose and glucuronate interconversions; Fructose and mannose metabolism; Galactose metabolism; Ascorbate and aldarate metabolism; Fatty acid biosynthesis; Fatty acid degradation; Ubiquinone and other terpenoid-quinone biosynthesis; Oxidative phosphorylation; Arginine biosynthesis; Purine metabolism; Pyrimidine metabolism; Alanine, aspartate and glutamate metabolism; Glycine, serine and threonine metabolism; Monobactam biosynthesis; Cysteine and methionine metabolism; Valine, leucine and isoleucine degradation; Valine, leucine and isoleucine biosynthesis; Lysine biosynthesis; Lysine degradation; Arginine and proline metabolism; Carbapenem biosynthesis; Histidine metabolism; Tyrosine metabolism; Phenylalanine metabolism; Chlorocyclohexane and chlorobenzene degradation; Benzoate degradation; Tryptophan metabolism; Phenylalanine, tyrosine and tryptophan biosynthesis; Novobiocin biosynthesis; beta-Alanine metabolism; Taurine and hypotaurine metabolism; Selenocompound metabolism; Cyanoamino acid metabolism; D-Amino acid metabolism; Glutathione metabolism; Starch and sucrose metabolism; Other glycan degradation; Amino sugar and nucleotide sugar metabolism; Streptomycin biosynthesis; O-Antigen nucleotide sugar biosynthesis; O-Antigen repeat unit biosynthesis; Exopolysaccharide biosynthesis; Peptidoglycan biosynthesis; Teichoic acid biosynthesis; Glycerolipid metabolism; Inositol phosphate metabolism; Glycerophospholipid metabolism; Sphingolipid metabolism; Pyruvate metabolism; Xylene degradation; Chloroalkane and chloroalkene degradation; Naphthalene degradation; Aminobenzoate degradation; Glyoxylate and dicarboxylate metabolism; Propanoate metabolism; Styrene degradation; Butanoate metabolism; C5-Branched dibasic acid metabolism; One carbon pool by folate; Methane metabolism; Carbon fixation by Calvin cycle; Other carbon fixation pathways; Thiamine metabolism; Riboflavin metabolism; Vitamin B6 metabolism; Nicotinate and nicotinamide metabolism; Pantothenate and CoA biosynthesis; Biotin metabolism; Lipoic acid metabolism; Folate biosynthesis; Porphyrin metabolism; Terpenoid backbone biosynthesis; Carotenoid biosynthesis; Nitrogen metabolism; Sulfur metabolism; Degradation of flavonoids; Biosynthesis of various plant secondary metabolites
